C_beijerinckii_13821 (DriesClose/Validation-PaRMMoSaHN): indole-3-acetate biosynthesis II
Organism: an organism or community that the file does not name
9 reactions and 4 genes.

1. Acetamide amidohydrolase (rxn00231_c0), EC 3.5.1.4
   H2O + Acetamide -> NH3 + Acetate  (cytosol)
   Genes: EGBHEG_01880

2. L-Tryptophan:2-oxoglutarate aminotransferase (rxn00483_c0), EC 2.6.1.1, 2.6.1.57, 2.6.1.27
   2-Oxoglutarate + L-Tryptophan <-> L-Glutamate + Indolepyruvate  (cytosol)
   Genes: EGBHEG_00200 or EGBHEG_09735 or EGBHEG_10665

3. 5-Hydroxy-L-tryptophan:2-oxoglutarate aminotransferase (rxn01947_c0), EC 2.6.1.1, 2.6.1.57, 2.6.1.27
   2-Oxoglutarate + 5-Hydroxy-L-tryptophan <-> L-Glutamate + 5-Hydroxyindolepyruvate  (cytosol)
   Genes: EGBHEG_00200 or EGBHEG_09735 or EGBHEG_10665

4. 2-phenylacetamide amidohydrolase (rxn01843_c0), EC 3.5.1.4
   H2O + H+ + 2-Phenylacetamide -> NH3 + PACT  (cytosol)
   Genes: EGBHEG_01880

5. Indole-3-acetamide amidohydrolase (rxn02222_c0), EC 3.5.1.4
   H2O + Indole-3-acetamide -> NH3 + Indoleacetate  (cytosol)
   Genes: EGBHEG_01880

6. 4-Guanidinobutanamide amidohydrolase (rxn02275_c0), EC 3.5.1.4
   H2O + 4-Guanidinobutanamide -> NH3 + 4-Guanidinobutanoate  (cytosol)
   Genes: EGBHEG_01880

7. AMID5 (rxn03839_c0), EC 3.5.1.4
   H2O + Acrylamide -> NH3 + Acrylate  (cytosol)
   Genes: EGBHEG_01880

8. Acylamide aminohydrolase (rxn03869_c0), EC 3.5.1.4
   H2O + Benzamide -> NH3 + Benzoate  (cytosol)
   Genes: EGBHEG_01880

9. Monocarboxylic acid amide amidohydrolase (rxn06522_c0), EC 3.5.1.4
   H2O + Monocarboxylic acid amide -> NH3 + Carboxylic acid  (cytosol)
   Genes: EGBHEG_01880

Genes: EGBHEG_01880, EGBHEG_00200, EGBHEG_09735, EGBHEG_10665